Path2Models BMID000000141257: Geraniol degradation
Organism: Bacillus thuringiensis (strain BMB171)
4 reactions and 3 genes.
The model assigns no subsystems; reactions are grouped by the KEGG pathway of their KEGG reaction, so a group may be only a fragment of its pathway. Arrows are two-way because the pipeline did not curate directions.

- CoA + 5-methyl-3-oxo-4-hexenoyl-CoA <=> acetyl-CoA(4-) + 3-methylbut-2-enoyl-CoA in the intracellular. 3-methylcrotonyl-CoA:acetyl-CoA C-acyltransferase (EC 2.3.1.16), encoded by BMB171_C4612.
- CoA + 7-methyl-3-oxooct-6-enoyl-CoA OK <=> acetyl-CoA(4-) + 5-methylhex-4-enoyl-CoA in the intracellular. 7-methyl-3-oxo-6-octenoyl-CoA:acetyl-CoA C-acyltransferase (EC 2.3.1.-, 2.3.1.16), encoded by BMB171_C4612.
- H2O + cis-geranoyl-CoA(4-) <=> H(+) + CoA + geranate in the intracellular. R08097 (EC 2.8.3.-), encoded by BMB171_C1654.
- 4 H(+) + acetate + 7-methyl-3-oxooct-6-enoyl-CoA OK <=> 4 H(+) + 3-hydroxy-3-(4-methylpent-3-en-1-yl)glutaryl-CoA(5-) in the intracellular. 3-hydroxy-3-(4-methylpent-3-en-1-yl)glutaryl-CoA acetate-lyase (7-methyl-3-oxooct-6-enoyl-CoA-forming) (EC 4.1.3.26, 4.1.3.4), encoded by BMB171_C2245.